Tryptophan metabolism in Staphylococcus aureus M1068
Subsystem of AGORA2 Staphylococcus aureus M1068, a genome-scale metabolic model of Staphylococcus aureus M1068, version 2.01. It holds 9 reactions and 14 genes.

reaction | equation | compartment | EC | gene rule | PMID
Acetyl Coenzyme A C-Acetyltransferase | 2 Acetyl-CoA ⇌ Acetoacetyl-CoA + CoA | cytosol | 2.3.1.9 | (WW1_RS05520 or WW1_RS06585 or WW1_RS04920) or (WW1_RS06585 or WW1_RS05520) | -
anthranilate synthase | chorismate + L-glutamine → anthranilate + L-glutamate + H+ + Pyruvate | cytosol | 4.1.3.27 | 1169263.3.1239_1.peg or 1169263.3.1240_2.peg | -
anthranilate phosphoribosyltransferase | anthranilate + 5-Phospho-alpha-D-ribose 1-diphosphate → Diphosphate + N-(5-Phospho-D-ribosyl)anthranilate | cytosol | 2.4.2.18 | 1169263.3.1241_5.peg | -
phosphoribosylanthranilate isomerase | N-(5-Phospho-D-ribosyl)anthranilate ⇌ 1-(2-Carboxyphenylamino)-1-deoxy-D-ribulose 5-phosphate | cytosol | 5.3.1.24 | 1169263.3.1243_6.peg | -
indole-3-glycerol-phosphate synthase | 1-(2-Carboxyphenylamino)-1-deoxy-D-ribulose 5-phosphate + H+ → C-(3-Indolyl)-glycerol 3-phosphate + CO2 + H2O | cytosol | 4.1.1.48 | 1169263.3.1242_9.peg | -
tryptophan synthase (indoleglycerol phosphate) | C-(3-Indolyl)-glycerol 3-phosphate + L-serine → Glyceraldehyde 3-phosphate + H2O + L-tryptophan | cytosol | 4.2.1.20 | 1169263.3.1244_11.peg or 1169263.3.1245_10.peg | -
(1S,2R)-1-C-(indol-3-yl)glycerol 3-phosphate | C-(3-Indolyl)-glycerol 3-phosphate ⇌ Glyceraldehyde 3-phosphate + Indole | cytosol | 4.2.1.20 | WW1_RS10305 and WW1_RS10310 | -
tryptophan synthase (indole) | Indole + L-serine → H2O + L-tryptophan | cytosol | 4.2.1.122, 4.2.1.20 | WW1_RS10305 and WW1_RS10310 | -
anthranilate synthase 2 | chorismate + Ammonium → anthranilate + H2O + H+ + Pyruvate | cytosol | 4.1.3.27 | WW1_RS10285 and WW1_RS10280 | -